One subsystem of Prevotella_pallens_ATCC_700821 (opencobra/cobratoolbox), a genome-scale metabolic model of Prevotella pallens ATCC 700821: 4 reactions and 1 gene.

reaction | equation | compartment | EC | gene rule | PMID
L,L-diaminopimelate aminotransferase | LL-2,6-Diaminoheptanedioate + 2-Oxoglutarate <=> L-glutamate(1-) + H2O + H+ + 2,3,4,5-Tetrahydrodipicolinate | cytosol | - | - | -
Lysine biosynthesis AAA pathway 2/AcetylCoA to Lysine | N2-Acetyl-L-aminoadipyl-delta-phosphate + NADPH => N2-Acetyl-L-aminoadipate semialdehyde + NADP+ + phosphate | cytosol | - | g.28900.CDS.631 | -
diaminopimelate epimerase | LL-2,6-Diaminoheptanedioate <=> meso-2,6-Diaminoheptanedioate | cytosol | 5.1.1.7 | - | -
L-2-Amino-6-oxopimelate conversion to 2,3,4,5-Tetrahydrodipicolinate (spontaneous) | L-2-Amino-6-oxopimelate => H2O + H+ + 2,3,4,5-Tetrahydrodipicolinate | cytosol | - | unknown gene | -

Subsystem: Lysine metabolism